29391.22 (emmamglass/PATHGENN): Lysine biosynthesis
Organism: Gemella morbillorum
8 reactions and 5 genes.
The model file names no subsystems; reactions are grouped by the subsystem or pathway that their identifiers have in BiGG, VMH, KEGG or MetaCyc, so a group may be only a fragment of its pathway.
The model names genes by KEGG entries, such as gsa:FOC50_07220. These are probably homologs, not this organism's own genes.

reaction | equation | compartment | EC | gene rule | PMID
N-Succinyl-LL-2,6-diaminoheptanedioate amidohydrolase | N-Succinyl-L-2,6-diaminopimelate + H2O <-> Succinate + LL-2,6-Diaminopimelate | cytosol | 3.5.1.18 | gsa:FOC50_07220 | -
LL-2,6-Diaminoheptanedioate 2-epimerase | LL-2,6-Diaminopimelate <-> meso-2,6-Diaminopimelate | cytosol | 5.1.1.7 | - | -
DAP-decarboxylase | meso-2,6-Diaminopimelate + H+ -> CO2 + L-Lysine | cytosol | 4.1.1.20 | barn:D1092_01045 | -
Udp-N-Acetylmuramoyl-L-Alanyl-D-Glutamate:(L)-Meso-2,6-Diaminoheptanedioate Gamma-Ligase (Adp-Forming) | ATP + meso-2,6-Diaminopimelate + UDP-N-acetylmuramoyl-L-alanyl-D-glutamate -> UDP-N-acetylmuramoyl-L-alanyl-D-gamma-glutamyl-meso-2-6-diaminopimelate + ADP + Phosphate + H+ | cytosol | 6.3.2.13 | - | -
UDP-N-acetylmuramoyl-L-alanyl-D-glutamyl-meso-2,6-diaminopimeloyl-D-alanyl-D-alanine synthetase | UDP-N-acetylmuramoyl-L-alanyl-D-gamma-glutamyl-meso-2-6-diaminopimelate + ATP + Ala-Ala <-> UDP-N-acetylmuramoyl-L-alanyl-D-glutamyl-6-carboxy-L-lysyl-D-alanyl- D-alanine + ADP + Phosphate + H+ | cytosol | 6.3.2.10, 6.3.2.15 | gmo:NCTC11323_00757 or net:Neut_0907 | -
2-Aminoadipic Aminotransferase | L-2-Aminoadipate + 2-Oxoglutarate <-> 2-Oxoadipate + L-Glutamate | cytosol | 2.6.1.39 | cazo:G3A45_01270 | -
N-Succinyl-L-2,6-Diaminoheptanedioate:2-Oxoglutarate Amino-Transferase | 2-Oxoglutarate + N-Succinyl-L-2,6-diaminopimelate <-> L-Glutamate + N-Succinyl-L-2-amino-6-oxopimelate | cytosol | 2.6.1.17 | - | -
Succinyl-Coa:2,3,4,5-Tetrahydropyridine-2,6-Dicarboxylate N-Succinyltransferase | tetrahydrodipicolinate + H2O + Succinyl-CoA <-> N-Succinyl-L-2-amino-6-oxopimelate + CoA | cytosol | 2.3.1.117 | - | -

Genes: gsa:FOC50_07220, cazo:G3A45_01270, gmo:NCTC11323_00757, net:Neut_0907, barn:D1092_01045